AGORA 1.03 Eikenella corrodens ATCC 23834: Valine, leucine, and isoleucine metabolism
Organism: Eikenella corrodens ATCC 23834
23 reactions and 14 genes.

1. dihydroxy-acid dehydratase (2,3-dihydroxy-3-methylbutanoate), EC 4.2.1.9
   (R)-2,3-Dihydroxy-3-methylbutanoate → 3-methyl-2-oxobutanoate + H2O  (cytosol)
   Genes: 546274.4.peg.1529

2. 3-methyl-2-oxobutanoate synthase
   3-Carboxy-3-hydroxy-4-methylpentanoate + CoA + H+ ⇌ 3-methyl-2-oxobutanoate + Acetyl-CoA + H2O  (cytosol)
   Genes: 546274.4.peg.30

3. 2-oxoisovalerate dehydrogenase (acylating; 3-methyl-2-oxobutanoate), EC 1.2.1.25
   3-methyl-2-oxobutanoate + CoA + NAD+ → CO2 + isobutyryl-CoA(4-) + NADH  (cytosol)

4. Valine Transaminase, EC 2.6.1.42, 2.6.1.6
   2-Oxoglutarate + L-valine ⇌ 3-methyl-2-oxobutanoate + L-glutamate(1-)  (cytosol)
   Genes: 546274.4.peg.941

5. Isoleucine Transaminase, EC 2.6.1.42
   2-Oxoglutarate + L-isoleucine ⇌ 3-methyl-2-oxopentanoate + L-glutamate(1-)  (cytosol)
   Genes: 546274.4.peg.941

6. 2-oxoisovalerate dehydrogenase (acylating; 3-methyl-2-oxopentanoate), EC 1.2.1, 1.2.1.25
   3-methyl-2-oxopentanoate + CoA + NAD+ → 2-methylbutanoyl-CoA(4-) + CO2 + NADH  (cytosol)
   Genes: unknown gene

7. Leucine Transaminase, EC 2.6.1.42, 2.6.1.6, 2.6.1.67
   2-Oxoglutarate + L-leucine ⇌ 4-methyl-2-oxopentanoate + L-glutamate(1-)  (cytosol)
   Genes: 546274.4.peg.941

8. 2-oxoisovalerate dehydrogenase (acylating; 4-methyl-2-oxopentaoate), EC 1.2.1, 1.2.1.25
   4-methyl-2-oxopentanoate + CoA + NAD+ ⇌ CO2 + Isovaleryl-CoA + NADH  (cytosol)
   Genes: unknown gene

9. 3-isopropylmalate dehydrogenase (EC 1.1.1.85)
   3-Carboxy-2-hydroxy-4-methylpentanoate + NAD+ ⇌ 3-Carboxy-4-methyl-2-oxopentanoate + H+ + NADH  (cytosol)
   Genes: 546274.4.peg.408

10. 2-Oxo-4-methyl-3-carboxypentanoate decarboxylation, EC 1.1.1.85
   3-Carboxy-4-methyl-2-oxopentanoate + H+ → 4-methyl-2-oxopentanoate + CO2  (cytosol)
   Genes: g.2194.peg.1132

11. 3-isopropylmalate dehydratase, EC 4.2.1.33
   3-Carboxy-2-hydroxy-4-methylpentanoate ⇌ 2-Isopropylmaleate + H2O  (cytosol)
   Genes: 546274.4.peg.398 or 546274.4.peg.402

12. 2-isopropylmalate hydratase, EC 4.2.1.33
   2-Isopropylmaleate + H2O ⇌ 3-Carboxy-3-hydroxy-4-methylpentanoate  (cytosol)
   Genes: g.2194.peg.1697 or g.2194.peg.1727 or (g.2194.peg.1727 and g.2194.peg.1697)

13. ketol-acid reductoisomerase (2,3-dihydroxy-3-methylbutanoate), EC 1.1.1.383, 1.1.1.86
   (R)-2,3-Dihydroxy-3-methylbutanoate + NADP+ ⇌ (S)-2-Acetolactate + H+ + NADPH  (cytosol)
   Genes: 546274.4.peg.2045

14. 2-Acetolactate pyruvate-lyase (carboxylating), EC 2.2.1.6
   (S)-2-Acetolactate + Thiamine diphosphate ⇌ Hydroxy ethyl Thiamin diphosphate + pyruvate  (cytosol)
   Genes: 546274.4.peg.271 or 546274.4.peg.272

15. (S)-2-Aceto-2-hydroxybutanoate pyruvate-lyase (carboxylating)
   2-Oxobutanoate + Hydroxy ethyl Thiamin diphosphate ⇌ (S)-2-Aceto-2-hydroxybutanoate + Thiamine diphosphate  (cytosol)
   Genes: 546274.4.peg.271 or 546274.4.peg.272

16. (S)-2-Aceto-2-hydroxybutanoate isomerase
   (S)-2-Aceto-2-hydroxybutanoate ⇌ (R)-3-Hydroxy-3-methyl-2-oxopentanoate  (cytosol)
   Genes: g.2194.peg.1783 or g.2194.peg.1783

17. (R)-2,3-Dihydroxy-3-methylpentanoate:NADP+ oxidoreductase
   (R)-2,3-Dihydroxy-3-methylpentanoate + NADP+ ⇌ (R)-3-Hydroxy-3-methyl-2-oxopentanoate + H+ + NADPH  (cytosol)
   Genes: g.2194.peg.1783 or g.2194.peg.1783

18. ketol-acid reductoisomerase (2-Acetolactate), EC 1.1.1.86
   (S)-2-Aceto-2-hydroxybutanoate + H+ + NADPH ⇌ (R)-2,3-Dihydroxy-3-methylpentanoate + NADP+  (cytosol)
   Genes: 546274.4.peg.2045

19. Dihydroxy-acid dehydratase (2,3-dihydroxy-3-methylpentanoate), EC 4.2.1.9
   (R)-2,3-Dihydroxy-3-methylpentanoate → 3-methyl-2-oxopentanoate + H2O  (cytosol)
   Genes: 546274.4.peg.1529

20. pyruvatethiamin diphosphate acetaldehydetransferase
   H+ + pyruvate + Thiamine diphosphate → CO2 + Hydroxy ethyl Thiamin diphosphate  (cytosol)
   Genes: 546274.4.peg.271 or 546274.4.peg.272

21. Lipoamide synthase
   S-Acetyldihydrolipoamide + Thiamine diphosphate → Hydroxy ethyl Thiamin diphosphate + lipoamide  (cytosol)
   Genes: g.2194.peg.298

22. (S)-2-Acetolactate isomerase
   (S)-2-Acetolactate ⇌ 2-Oxo-3-hydroxyisovalerate  (cytosol)
   Genes: g.2194.peg.1783

23. ketol-acid reductoisomerase (2,3-dihydroxy-3-methylbutanoate)
   (R)-2,3-Dihydroxy-3-methylbutanoate + NADP+ ⇌ 2-Oxo-3-hydroxyisovalerate + H+ + NADPH  (cytosol)
   Genes: 546274.4.peg.2045